Phospholipid Biosynthesis CL(15:1(9Z)/15:1(9Z)/20:0/22:1(9Z)) (PW761525)

Organism: Escherichia coli
Category: Metabolic

Description
Phospholipids are membrane components in E. coli. The major phospholipids of E. coli are phosphatidylethanolamine, phosphatidylglycerol and cardiolipin. All phospholipids contain sn-glycerol-3-phosphate esterified with fatty acids at the sn-1 and sn-2 positions. The reaction starts from a glycerone phosphate (dihydroxyacetone phosphate) produced in glycolysis. The glycerone phosphate is transformed to a sn-glycerol 3-phosphate (glycerol 3 phosphate) by NADPH driven glycerol-3-phosphate dehydrogenase. Sn-glycerol 3-phosphate is transformed to a 1-acyl-sn-glycerol 3-phosphate(1-oleyl-2-lyso-phosphatidate , 1-palmitoylglycerol 3-phosphate , 1-stearoyl-sn-glycerol 3-phosphate). This can be achieve by a sn-glycerol-3-phosphate 1-0-acyltransferase that interacts either with a long-chain acyl-CoA or with an acyl-[acp]. The 1-acyl-sn-glycerol 3-phosphate is transformed into a 1,2-diacyl-sn-glycerol 3-phosphate through a 1-acylglycerol-3-phosphate O-acyltransferase. This compound is then converted into a CPD-diacylglycerol through a CTP (phosphatidate cytididyltransferase. CPD-diacylglycerol can be transformed either to a L-1-phosphatidylserine or a L-1-phosphatidylglycerol-phosphate through a phosphatidylserine synthase or a phosphatidylglycerophosphate synthase respectively. The L-1-phosphatidylserine transforms into L-1-phosphatidylethanolamine through a phosphatidylserine decarboxylase, o the other hand L-1-phosphatidylglycerol-phosphate gets transformed into a L-1-phosphatidyl-glycerol through a phosphatidylglycerophosphatase. These 2 products combines produce a cardiolipin and a ethanolamine. The L-1 phosphatidyl-glycerol can also interact with cardiolipin synthase resulting in a glycerol and a cardiolipin.

References
PMID 26443744